phosphatidylethanolamine biosynthesis II in Ectocarpus
Subsystem of phaeogem Ectocarpus sp3 FEMALE, a genome-scale metabolic model of Ectocarpus. It holds 3 reactions and 11 genes.

1. ATP:ethanolamine O-phosphotransferase (ETHANOLAMINE-KINASE-RXN)
   ethanolamine + ATP → H+ + O-phosphoethanolamine + ADP  (cytosol)
   Genes: (Ecto_sp3_F_contig3666_10203_1) or (Ecto_sp3_F_contig17466_4825_1) or (Ecto_sp3_F_contig724_15366_1) or (Ecto_sp3_F_contig27709_8284_1 and Ecto_sp3_F_contig12967_2296_1)

2. CTP:ethanolamine-phosphate cytidylyltransferase (2.7.7.14-RXN)
   H+ + O-phosphoethanolamine + CTP → CDP-ethanolamine + diphosphate  (cytosol)
   Genes: (Ecto_sp3_F_contig14048_2984_1 and Ecto_sp3_F_contig35138_9922_1 and Ecto_sp3_F_contig45914_11781_1) or (Ecto_sp3_F_contig14048_2984_1) or (Ecto_sp3_F_contig35138_9922_1) or (Ecto_sp3_F_contig45914_11781_1)

3. CDP-ethanolamine:1,2-diacyl-sn-glycerol ethanolaminephosphotransferase (ETHANOLAMINEPHOSPHOTRANSFERASE-RXN)
   a 1,2-diacyl-sn-glycerol + CDP-ethanolamine → a phosphatidylethanolamine + CMP + H+  (cytosol)
   Genes: (Ecto_sp3_F_contig2911_8629_1 and Ecto_sp3_F_contig14985_3516_1) or (Ecto_sp3_F_contig14985_3516_1) or (Ecto_sp3_F_contig2911_8629_1) or (Ecto_sp3_F_contig15312_3710_1)